Selenocompound metabolism in Wolbachia endosymbiont of Onchocerca ochengi
Subsystem of Path2Models BMID000000142539, a genome-scale metabolic model of Wolbachia endosymbiont of Onchocerca ochengi. It holds 4 reactions and 4 genes.
The model assigns no subsystems; reactions are grouped by the KEGG pathway of their KEGG reaction, so a group may be only a fragment of its pathway. Arrows are two-way because the pipeline did not curate directions.

1. Hydrogen selenide:NADP+ oxidoreductase, EC 1.8.1.2, 1.8.1.9
   2 H(+) + 3 H2O + 3 NADP(+) + hydrogen selenide ⇌ 5 H(+) + selenous acid + 3 NADPH  (intracellular)
   Genes: wOo_00800 or wOo_10770

2. Selenomethionine:tRNAMet ligase (AMP-forming), EC 6.1.1.10
   diphosphate(3-) + AMP + Sem-tRNA(Met) ⇌ L-selenomethionine + ATP + tRNA(Met)  (intracellular)
   Genes: wOo_06100

3. Selenocystathionine L-homocysteine-lyase (deaminating), EC 4.4.1.8
   2 H(+) + NH4(+) + pyruvate + selenohomocysteine ⇌ 2 H(+) + L-selenocystathionine + H2O  (intracellular)
   Genes: wOo_08860

4. methaneselenol:NADP+ oxidoreductase, EC 1.8.1.9
   2 H2O + 2 NADP(+) + methylselenol ⇌ 2 H(+) + Methylselenic acid + 2 NADPH  (intracellular)
   Genes: wOo_00800 or wOo_10770